Amino sugar and nucleotide sugar metabolism in Ureaplasma urealyticum serovar 10 (strain ATCC 33699 / Western)
Subsystem of Path2Models BMID000000141713, a genome-scale metabolic model of Ureaplasma urealyticum serovar 10 (strain ATCC 33699 / Western). It holds 1 reaction and 1 gene.
The model assigns no subsystems; reactions are grouped by the KEGG pathway of their KEGG reaction, so a group may be only a fragment of its pathway. Arrows are two-way because the pipeline did not curate directions.

1. D-mannose 6-phosphate 1,6-phosphomutase (MNXR4351_i), EC 5.4.2.8
   alpha-D-mannose 1-phosphate(2-) <-> D-mannopyranose 6-phosphate(2-)  (intracellular)
   Genes: UUR10_0621